Citric acid cycle in Acinetobacter junii CIP 107470
Subsystem of AGORA2 Acinetobacter junii CIP 107470, a genome-scale metabolic model of Acinetobacter junii CIP 107470, version 2.01. It holds 20 reactions and 25 genes.

1. succinate dehyrdogenase (SUCD4), EC 1.3.99.1
   FADH2 + Ubiquinone-8 <=> FAD + Ubiquinol-8  (cytosol)
   Genes: (F953_RS02595 and (F953_RS02600 or sdhA [WP_035336742.1])) or F953_RS02610 or F953_RS02605

2. 3-Carboxy-1-hydroxypropyl-ThPP:lipoamide (3CARLPDH), EC 1.2.4.2
   3-Carboxy-1-hydroxypropyl-ThPP + lipoamide <=> S-Succinyldihydrolipoamide + Thiamine diphosphate  (cytosol)
   Genes: 1217666.3.579_13.peg or 1217666.3.580_12.peg or 1217666.3.581_11.peg

3. 2-oxoglutarate dehydrogenase (r0163c), EC 1.2.4.2
   2-Oxoglutarate + H+ + Thiamine diphosphate => 3-Carboxy-1-hydroxypropyl-ThPP + CO2  (cytosol)
   Genes: 1217666.3.579_13.peg or 1217666.3.580_12.peg or 1217666.3.581_11.peg

4. aconitase (half-reaction A, Citrate hydro-lyase) (ACONTa), EC 4.2.1.3
   Citrate <=> cis-Aconitate + H2O  (cytosol)
   Genes: F953_RS08305 or ((F953_RS00700 or WP_004906593.1) and F953_RS08305)

5. aconitase (half-reaction B, Isocitrate hydro-lyase) (ACONTb), EC 4.2.1.3
   cis-Aconitate + H2O <=> Isocitrate  (cytosol)
   Genes: F953_RS08305 or (F953_RS08305 and (F953_RS00700 or WP_004906593.1))

6. isocitrate dehydrogenase NAD irreversible (ICDHxi)
   Isocitrate + NAD+ => 2-Oxoglutarate + CO2 + NADH  (cytosol)

7. Isocitrate Dehydrogenase (NADP) (ICDHy), EC 1.1.1.42
   Isocitrate + NADP+ => 2-Oxoglutarate + CO2 + NADPH  (cytosol)
   Genes: 1217666.3.2067_7.peg or 1217666.3.2071_10.peg or 1217666.3.2071_10.peg

8. Isocitrate lyase (ICL), EC 4.1.3.1
   Isocitrate => glyoxylate + Succinate  (cytosol)
   Genes: 1217666.3.2385_41.peg

9. succinate dehydrogenase (SUCD1i)
   FAD + Succinate => FADH2 + Fumarate  (cytosol)

10. fumarate reductase (FRD7), EC 1.3.99.1
   Fumarate + Ubiquinol-8 => Ubiquinone-8 + Succinate  (cytosol)

11. succinate dehydrogenase (irreversible) (SUCDi), EC 1.3.5.2
   Ubiquinone-8 + Succinate => Fumarate + Ubiquinol-8  (cytosol)
   Genes: 1217666.3.584_33.peg or 1217666.3.585_29.peg

12. Fumarase (FUM), EC 4.2.1.2
   Fumarate + H2O <=> L-malate  (cytosol)
   Genes: 1217666.3.3168_36.peg or 1217666.3.919_34.peg

13. Malate Dehydrogenase (MDH), EC 1.1.1.299, 1.1.1.37
   L-malate + NAD+ <=> H+ + NADH + Oxaloacetate  (cytosol)
   Genes: 1217666.3.3261_38.peg

14. citrate synthase (CS), EC 2.3.3.1, 2.3.3.16, 2.3.3.3
   Acetyl-CoA + H2O + Oxaloacetate => Citrate + CoA + H+  (cytosol)

15. Oxaloacetate synthase, reversible (OAASr), EC 2.3.3.1, 2.3.3.3, 4.1.3.7
   Citrate + CoA + H+ <=> Acetyl-CoA + H2O + Oxaloacetate  (cytosol)
   Genes: 1217666.3.586.peg

16. ITP oxaloacetate carboxy lyase adding ITP phosphoenolpyruvate forming, irreversible (OAACLi)
   ITP(3-) + Oxaloacetate => CO2 + IDP(3-) + Phosphoenolpyruvate  (cytosol)
   Genes: F953_RS00500

17. malic enzyme (NAD) (ME1), EC 1.1.1.38
   L-malate + NAD+ => CO2 + NADH + Pyruvate  (cytosol)
   Genes: WP_004905575.1 or F953_RS00215

18. succinate dehydrogenase (irreversible) (menaquinone8) (SUCDimq)
   Menaquinone 8 + Succinate => Fumarate + Menaquinol 8  (cytosol)
   Genes: 1217666.3.584_33.peg or 1217666.3.585_29.peg

19. succinyl-CoA synthetase (ADP-forming) (SUCOAS), EC 6.2.1.5
   ATP + CoA + Succinate <=> ADP + phosphate + Succinyl-CoA  (cytosol)
   Genes: 1217666.3.577_20.peg or 1217666.3.578_21.peg

20. succinyl-CoA:enzyme N6-(dihydrolipoyl)lysine S-succinyltransferase, irreversible (r0556ci)
   dihydrolipoamide + Succinyl-CoA => S-Succinyldihydrolipoamide + CoA  (cytosol)
   Genes: 1217666.3.579_13.peg or 1217666.3.580_12.peg or 1217666.3.581_11.peg